Phenylalanine metabolism in Streptococcus uberis
Subsystem of 1349.244 (emmamglass/Bacterial_Pathogens_GENRE_Database), a genome-scale metabolic model of Streptococcus uberis. It holds 13 reactions and 22 genes.
The model file names no subsystems; reactions are grouped by the subsystem or pathway that their identifiers have in BiGG, VMH, KEGG or MetaCyc, so a group may be only a fragment of its pathway.
The model names genes by KEGG entries, such as tci:A7K98_09140. These are probably homologs, not this organism's own genes.

- Hippurate + H2O <=> Glycine + Benzoate in the cytosol. N-Benzoylglycine amidohydrolase (EC 3.5.1.32), encoded by tci:A7K98_09140.
- 2-Phenylacetamide + H2O + H+ <=> NH3 + PACT in the cytosol. 2-phenylacetamide amidohydrolase (EC 3.5.1.4), encoded by sub:SUB1020 or vei:Veis_0353 or fbt:D770_25305 or lagg:B0E33_10030 or sub:SUB1353.
- PACT + ATP + CoA => Phenylacetyl-CoA + PPi + AMP + 2 H+ in the cytosol. Phenylacetate-Coa Ligase (EC 6.2.1.30), encoded by dba:Dbac_1405 or dalk:DSCA_28400 or dwd:DSCW_47150.
- H2O + Phenylacetyl-CoA => 2-phenylacetate + CoA + H+ in the cytosol. R09840 (EC 3.1.2.-), encoded by euc:EC1_17990.
- (E)-Cinnamate + NADH + O2 + H+ => cis-3-(3-Carboxyethenyl)-3,5-cyclohexadiene-1,2-diol + NAD in the cytosol. trans-Cinnamate,NADH:oxygen oxidoreductase (2,3-hydroxylating) (EC 1.14.12.19), encoded by gar:AOZ07_03920 or ffa:FFWV33_14990.
- Phenylpropanoate + NADH + O2 + H+ => cis-3-(3-carboxyethyl)-3,5-cyclohexadiene-1,2-diol + NAD in the cytosol. 3-phenylpropanoate,NADH:oxygen oxidoreductase (2,3-hydroxylating) (EC 1.14.12.19), encoded by gar:AOZ07_03920 or ffa:FFWV33_14990.
- Caffeoyl-CoA + S-Adenosyl-L-methionine <=> Feruloyl-CoA + S-Adenosyl-homocysteine + H+ in the cytosol. Caffeoyl-CoA O-methyltransferase (EC 2.1.1.104), encoded by cbae:COR50_09245.
- (3S)-3-Hydroxyadipyl-CoA + NAD <=> 3-Oxoadipyl-CoA + NADH + H+ in the cytosol. 3-Hydroxyadipyl-Coa Dehydrogenase (EC 1.1.1.157, 1.1.1.35), encoded by sub:SUB1806 or sagr:SAIL_17270.
- Acetyl-CoA + Succinyl-CoA <=> 3-Oxoadipyl-CoA + CoA in the cytosol. Succinyl-CoA:acetyl-CoA C-acyltransferase (EC 2.3.1.-, 2.3.1.16, 2.3.1.174), encoded by sik:K710_0704.
- D-Phenylalanine + H2O + A <=> NH3 + Phenylpyruvate + AH2 in the cytosol. D-phenylalanine:(acceptor) oxidoreductase (deaminating) (EC 1.4.99.1), encoded by lwi:UE46_06925.
- L-Glutamate + Phenylpyruvate <=> 2-Oxoglutarate + L-Phenylalanine in the cytosol. Phenylalanine Transaminase (EC 2.6.1.1, 2.6.1.5, 2.6.1.57), encoded by sub:SUB0639 or mdv:C5Q96_00430 or pho:PH0771.
- (3S)-3-Hydroxyadipyl-CoA <=> 5-Carboxy-2-pentenoyl-CoA + H2O in the cytosol. 2,3-Dehydroadipyl-Coa Hydratase (EC 4.2.1.17), encoded by dex:HWD60_13890.
- NAD + CoA + Acetaldehyde <=> NADH + Acetyl-CoA + H+ in the cytosol. Acetaldehyde Dehydrogenase (Acetylating) (EC 1.2.1.10), encoded by sub:SUB0063.